filtered-Reactions.tbl (DriesClose/Validation-PaRMMoSaHN): (5Z)-dodecenoate biosynthesis I
Organism: an organism or community that the file does not name
45 reactions and 6 genes.

1. Dodecanoyl-[acyl-carrier protein]:malonyl-CoA C-acyltransferase(decarboxylating, oxoacyl- and enoyl-reducing) (rxn05324_c0), EC 1.3.1.9
   H+ + NADH + (2E)-Dodecenoyl-[acp] → NAD + Dodecanoyl-ACP  (cytosol)
   Genes: KDHFCO_02875 or KDHFCO_09475
   KEGG R04724; MetaNetX MNXR109080

2. dodecanoyl-[acyl-carrier-protein]:malonyl-[acyl-carrier-protein] C-acyltransferase (decarboxylating) (rxn05345_c0), EC 2.3.1.180
   H+ + Dodecanoyl-ACP + Malonyl-acyl-carrierprotein- → CO2 + 3-oxotetradecanoyl-acp + ACP  (cytosol)
   Genes: KDHFCO_09245 or KDHFCO_09265 or KDHFCO_09475
   KEGG R04726; MetaNetX MNXR109082

3. (3R)-3-Hydroxybutanoyl-[acyl-carrier-protein] hydro-lyase (rxn05329_c0), EC 4.2.1.59, 4.2.1.58, 4.2.1.60, 4.2.1.61
   (R)-3-Hydroxybutanoyl-[acyl-carrier protein] → H2O + But-2-enoyl-[acyl-carrier protein]  (cytosol)
   Genes: KDHFCO_02870 or KDHFCO_09235
   KEGG R04428; MetaNetX MNXR94886

4. Butyryl-[acyl-carrier protein]:malonyl-CoA C-acyltransferase(decarboxylating, oxoacyl- and enoyl-reducing) (rxn05322_c0), EC 1.3.1.9
   H+ + NADH + But-2-enoyl-[acyl-carrier protein] → NAD + Butyryl-ACP  (cytosol)
   Genes: KDHFCO_02875 or KDHFCO_09475
   KEGG R04429; MetaNetX MNXR108883

5. butyryl-[acyl-carrier protein]:malonyl-[acyl-carrier-protein] C-acyltransferase (decarboxylating) (rxn05346_c0), EC 2.3.1.180
   H+ + Butyryl-ACP + Malonyl-acyl-carrierprotein- → CO2 + 3-Oxohexanoyl-[acp] + ACP  (cytosol)
   Genes: KDHFCO_09245 or KDHFCO_09265 or KDHFCO_09475
   KEGG R04952; MetaNetX MNXR109245

6. 3-hydroxyacyl-[acyl-carrier-protein] dehydratase (n-C4:0) (rxn07981_c0), EC 4.2.1.59, 4.2.1.58, 4.2.1.60, 4.2.1.61
   (R)-3-Hydroxyacyl-[acyl-carrier protein] ⇌ H2O + But-2-enoyl-[acyl-carrier protein]  (cytosol)
   Genes: KDHFCO_02870 or KDHFCO_09235

7. (3R)-3-Hydroxybutanoyl-[acyl-carrier-protein] hydro-lyase (rxn05330_c0), EC 4.2.1.59, 4.2.1.58, 4.2.1.60, 4.2.1.61
   D-3-Hydroxyhexanoyl-[acp] ⇌ H2O + (2E)-Hexenoyl-[acp]  (cytosol)
   Genes: KDHFCO_02870 or KDHFCO_09235 or KDHFCO_09475
   KEGG R04954; MetaNetX MNXR94887

8. Hexanoyl-[acyl-carrier protein]:malonyl-CoA C-acyltransferase(decarboxylating, oxoacyl- and enoyl-reducing) (rxn05326_c0), EC 1.3.1.9
   H+ + NADH + (2E)-Hexenoyl-[acp] → NAD + Hexanoyl-ACP  (cytosol)
   Genes: KDHFCO_02875 or KDHFCO_09475
   KEGG R04955; MetaNetX MNXR109246

9. hexanoyl-[acyl-carrier protein]:malonyl-[acyl-carrier-protein] C-acyltransferase (decarboxylating) (rxn05350_c0), EC 2.3.1.180
   H+ + Hexanoyl-ACP + Malonyl-acyl-carrierprotein- → CO2 + 3-oxooctanoyl-acp + ACP  (cytosol)
   Genes: KDHFCO_09245 or KDHFCO_09265 or KDHFCO_09475
   KEGG R04957; MetaNetX MNXR109248

10. (3R)-3-Hydroxypalmitoyl-[acyl-carrier-protein] hydro-lyase (rxn05332_c0), EC 4.2.1.59, 4.2.1.58, 4.2.1.60, 4.2.1.61
   R-3-hydroxypalmitoyl-acyl-carrierprotein- ⇌ H2O + (2E)-Hexadecenoyl-[acp]  (cytosol)
   Genes: KDHFCO_02870 or KDHFCO_09235 or KDHFCO_09475
   KEGG R04544; MetaNetX MNXR94881

11. Hexadecanoyl-[acyl-carrier protein]:malonyl-CoA C-acyltransferase(decarboxylating, oxoacyl- and enoyl-reducing) (rxn05328_c0), EC 1.3.1.9
   H+ + NADH + (2E)-Hexadecenoyl-[acp] → NAD + hexadecanoyl-acp  (cytosol)
   Genes: KDHFCO_02875 or KDHFCO_09475
   KEGG R04969; MetaNetX MNXR109258

12. trans hexadecenoyl-[acp] reductase (rxn08392_c0), EC 1.3.1.9
   H+ + NADH + (2E)-Hexadecenoyl-[acp] → NAD + Palmitoyl-ACP  (cytosol)
   Genes: KDHFCO_02875

13. 3-oxoacyl-[acyl-carrier-protein] synthase (n-C18:0) (rxn08001_c0), EC 2.3.1.179, 2.3.1.41
   H+ + Malonyl-acyl-carrierprotein- + Palmitoyl-ACP → CO2 + ACP + 3-Oxooctadecanoyl-[acyl-carrier protein]  (cytosol)
   Genes: KDHFCO_09245

14. (3R)-3-Hydroxybutanoyl-[acyl-carrier-protein] hydro-lyase (rxn05333_c0), EC 4.2.1.59, 4.2.1.58, 4.2.1.60, 4.2.1.61
   (R)-3-Hydroxydecanoyl-[acyl-carrier protein] ⇌ H2O + (2E)-Decenoyl-[acp]  (cytosol)
   Genes: KDHFCO_02870 or KDHFCO_09235 or KDHFCO_09475
   KEGG R04535; MetaNetX MNXR94876

15. Decanoyl-[acyl-carrier protein]:malonyl-CoA C-acyltransferase(decarboxylating, oxoacyl- and enoyl-reducing) (rxn05327_c0), EC 1.3.1.9
   H+ + NADH + (2E)-Decenoyl-[acp] → NAD + Decanoyl-ACP  (cytosol)
   Genes: KDHFCO_02875 or KDHFCO_09475
   KEGG R04961; MetaNetX MNXR109252

16. Decanoyl-[acyl-carrier protein]:malonyl-[acyl-carrier-protein] C-acyltransferase (decarboxylating) (rxn05348_c0), EC 2.3.1.180
   H+ + Decanoyl-ACP + Malonyl-acyl-carrierprotein- → CO2 + 3-oxododecanoyl-acp + ACP  (cytosol)
   Genes: KDHFCO_09245 or KDHFCO_09265 or KDHFCO_09475
   KEGG R04963; MetaNetX MNXR109254

17. (3R)-3-Hydroxybutanoyl-[acyl-carrier-protein] hydro-lyase (rxn05334_c0), EC 4.2.1.59, 4.2.1.58, 4.2.1.60, 4.2.1.61
   (R)-3-Hydroxyoctanoyl-[acyl-carrier protein] → H2O + (2E)-Octenoyl-[acp]  (cytosol)
   Genes: KDHFCO_02870 or KDHFCO_09235 or KDHFCO_09475
   KEGG R04537; MetaNetX MNXR94888

18. Octanoyl-[acyl-carrier protein]:malonyl-CoA C-acyltransferase(decarboxylating, oxoacyl- and enoyl-reducing) (rxn05325_c0), EC 1.3.1.9
   H+ + NADH + (2E)-Octenoyl-[acp] → NAD + Octanoyl-ACP  (cytosol)
   Genes: KDHFCO_02875 or KDHFCO_09475
   KEGG R04958; MetaNetX MNXR109249

19. Octanoyl-[acyl-carrier protein]:malonyl-[acyl-carrier-protein] C-acyltransferase (decarboxylating) (rxn05343_c0), EC 2.3.1.180
   H+ + Octanoyl-ACP + Malonyl-acyl-carrierprotein- → CO2 + 3-oxodecanoyl-acp + ACP  (cytosol)
   Genes: KDHFCO_09245 or KDHFCO_09265 or KDHFCO_09475
   KEGG R04960; MetaNetX MNXR109251

20. (3R)-3-Hydroxypalmitoyl-[acyl-carrier-protein] hydro-lyase (rxn05335_c0), EC 4.2.1.59, 4.2.1.58, 4.2.1.60, 4.2.1.61
   HMA ⇌ H2O + (2E)-Tetradecenoyl-[acp]  (cytosol)
   Genes: KDHFCO_02870 or KDHFCO_09235 or KDHFCO_09475
   KEGG R04568; MetaNetX MNXR94879

21. Tetradecanoyl-[acyl-carrier protein]:malonyl-CoA C-acyltransferase(decarboxylating, oxoacyl- and enoyl-reducing) (rxn05323_c0), EC 1.3.1.9
   H+ + NADH + (2E)-Tetradecenoyl-[acp] → NAD + Myristoyl-ACP  (cytosol)
   Genes: KDHFCO_02875 or KDHFCO_09475
   KEGG R04966; MetaNetX MNXR109255

22. Tetradecanoyl-[acyl-carrier protein]:malonyl-[acyl-carrier-protein] C-acyltransferase (decarboxylating) (rxn05344_c0), EC 2.3.1.180
   H+ + Myristoyl-ACP + Malonyl-acyl-carrierprotein- → CO2 + 3-oxohexadecanoyl-acp + ACP  (cytosol)
   Genes: KDHFCO_09245 or KDHFCO_09265 or KDHFCO_09475
   KEGG R04968; MetaNetX MNXR109257

23. acyl-[acyl-carrier-protein]:NAD+ oxidoreductase (rxn05994_c0), EC 1.3.1.9
   H+ + NADH + trans-2,3-Dehydroacyl-[acyl-carrier protein] → NAD + Acyl-[acyl-carrier protein]  (cytosol)
   Genes: KDHFCO_02875
   KEGG R01403; MetaNetX MNXR106970

24. (3R)-3-Hydroxypalmitoyl-[acyl-carrier protein] hydro-lyase (rxn06698_c0), EC 4.2.1.59, 4.2.1.58, 4.2.1.60, 4.2.1.61
   R-3-hydroxypalmitoyl-acyl-carrierprotein- ⇌ H2O + 2-Hexadecenoyl-[acyl-carrier protein]  (cytosol)
   Genes: KDHFCO_02870 or KDHFCO_09235

25. rxn07579 (rxn07579_c0), EC 1.3.1.9
   H+ + NADH + (2E)-Octadecenoyl-[acp] → NAD + Stearoyl-[acyl-carrier protein]  (cytosol)
   Genes: KDHFCO_02875
   KEGG R07765; MetaNetX MNXR111353

26. 3-hydroxyacyl-[acyl-carrier-protein] dehydratase (n-C12:1) (rxn07976_c0), EC 4.2.1.59, 4.2.1.58, 4.2.1.60, 4.2.1.61
   (R)-3-hydroxy-cis-dodec-5-enoyl-[acyl-carrier protein] → H2O + trans-3-cis-5-dodecenoyl-[acyl-carrier protein]  (cytosol)
   Genes: KDHFCO_02870 or KDHFCO_09235

27. enoyl-[acyl-carrier-protein] reductase (NADH) (n-C12:1) (rxn08386_c0), EC 1.3.1.9
   H+ + NADH + trans-3-cis-5-dodecenoyl-[acyl-carrier protein] ⇌ NAD + cis-dodec-5-enoyl-[acyl-carrier protein]  (cytosol)
   Genes: KDHFCO_02875

28. 3-oxoacyl-[acyl-carrier-protein] synthase (n-C14:1) (rxn07998_c0), EC 2.3.1.179, 2.3.1.41
   H+ + Malonyl-acyl-carrierprotein- + cis-dodec-5-enoyl-[acyl-carrier protein] → CO2 + ACP + 3-oxo-cis-myristol-7-eoyl-[acyl-carrier protein]  (cytosol)
   Genes: KDHFCO_09245

29. 3-hydroxyacyl-[acyl-carrier-protein] dehydratase (n-C14:1) (rxn07977_c0), EC 4.2.1.59, 4.2.1.58, 4.2.1.60, 4.2.1.61
   (R)-3-hydroxy-cis-myristol-7-eoyl-[acyl-carrier protein] → H2O + trans-3-cis-7-myristoleoyl-[acyl-carrier protein]  (cytosol)
   Genes: KDHFCO_02870 or KDHFCO_09235

30. enoyl-[acyl-carrier-protein] reductase (NADH) (n-C14:1) (rxn08390_c0), EC 1.3.1.9
   H+ + NADH + trans-3-cis-7-myristoleoyl-[acyl-carrier protein] ⇌ NAD + Tetradecenoyl-ACP  (cytosol)
   Genes: KDHFCO_02875

31. 3-oxoacyl-[acyl-carrier-protein] synthase (n-C16:1) (rxn08000_c0), EC 2.3.1.179, 2.3.1.41
   H+ + Malonyl-acyl-carrierprotein- + Tetradecenoyl-ACP → CO2 + ACP + 3-oxo-cis-palm-9-eoyl-[acyl-carrier protein]  (cytosol)
   Genes: KDHFCO_09245

32. 3-hydroxyacyl-[acyl-carrier-protein] dehydratase (n-C16:1) (rxn07978_c0), EC 4.2.1.59, 4.2.1.58, 4.2.1.60, 4.2.1.61
   (R)-3-hydroxy-cis-palm-9-eoyl-[acyl-carrier protein] → H2O + trans-3-cis-9-palmitoleoyl-[acyl-carrier protein]  (cytosol)
   Genes: KDHFCO_02870 or KDHFCO_09235

33. enoyl-[acyl-carrier-protein] reductase (NADH) (n-C16:1) (rxn08394_c0), EC 1.3.1.9
   H+ + NADH + trans-3-cis-9-palmitoleoyl-[acyl-carrier protein] ⇌ NAD + Hexadecenoyl-ACP  (cytosol)
   Genes: KDHFCO_02875

34. 3-oxoacyl-[acyl-carrier-protein] synthase (n-C18:1) (rxn08002_c0), EC 2.3.1.179, 2.3.1.41
   H+ + Malonyl-acyl-carrierprotein- + Hexadecenoyl-ACP → CO2 + ACP + 3-oxo-cis-vacc-11-enoyl-[acyl-carrier protein]  (cytosol)
   Genes: KDHFCO_09245

35. 3-hydroxyacyl-[acyl-carrier-protein] dehydratase (n-C18:0) (rxn07979_c0), EC 4.2.1.59, 4.2.1.58, 4.2.1.60, 4.2.1.61
   R-3-Hydroxyoctadecanoyl-acyl-carrierprotein- → H2O + trans-octadec-2-enoyl-[acyl-carrier protein]  (cytosol)
   Genes: KDHFCO_02870 or KDHFCO_09235
   KEGG R07764; MetaNetX MNXR94883

36. 3-hydroxyacyl-[acyl-carrier-protein] dehydratase (n-C18:1) (rxn07980_c0), EC 4.2.1.59, 4.2.1.58, 4.2.1.60, 4.2.1.61
   (R)-3-hydroxy-cis-vacc-11-enoyl-[acyl-carrier protein] → H2O + trans-3-cis-11-vacceoyl-[acyl-carrier protein]  (cytosol)
   Genes: KDHFCO_02870 or KDHFCO_09235

37. enoyl-[acyl-carrier-protein] reductase (NADH) (n-C18:1) (rxn08398_c0), EC 1.3.1.9
   H+ + NADH + trans-3-cis-11-vacceoyl-[acyl-carrier protein] ⇌ NAD + Octadecenoyl-ACP  (cytosol)
   Genes: KDHFCO_02875

38. 3-oxoacyl-[acyl-carrier-protein] synthase (n-C12:1) (rxn07997_c0), EC 2.3.1.179, 2.3.1.41
   H+ + Malonyl-acyl-carrierprotein- + cis-dec-3-enoyl-[acyl-carrier protein] → CO2 + ACP + 3-oxo-cis-dodec-5-enoyl-[acyl-carrier protein]  (cytosol)
   Genes: KDHFCO_09245

39. b-ketoacyl synthetase (Iso-C14:0) (rxn13667_c0), EC 2.3.1.179, 2.3.1.41
   12 H+ + 8 NADPH + 4 Malonyl-acyl-carrierprotein- + Iso-C6:0 ACP → 4 H2O + 4 CO2 + 8 NADP + 4 ACP + Iso-C14:0 ACP  (cytosol)
   Genes: KDHFCO_09245

40. b-ketoacyl synthetase (Iso-C15:0) (rxn13668_c0), EC 2.3.1.179, 2.3.1.41
   12 H+ + 8 NADPH + 4 Malonyl-acyl-carrierprotein- + Iso-C7:0 ACP → 4 H2O + 4 CO2 + 8 NADP + 4 ACP + iso-C15:0 ACP  (cytosol)
   Genes: KDHFCO_09245

41. b-ketoacyl synthetase (C15:0) (rxn13669_c0), EC 2.3.1.179, 2.3.1.41
   15 H+ + 10 NADPH + 5 Malonyl-acyl-carrierprotein- + Fatty Acid (n-C5:0 ACP) → 5 H2O + 5 CO2 + 10 NADP + 5 ACP + pentadecanoyl-ACP (n-C15:0ACP)  (cytosol)
   Genes: KDHFCO_09245

42. b-ketoacyl synthetase (Iso-C16:0) (rxn13671_c0), EC 2.3.1.179, 2.3.1.41
   15 H+ + 10 NADPH + 5 Malonyl-acyl-carrierprotein- + Iso-C6:0 ACP → 5 H2O + 5 CO2 + 10 NADP + 5 ACP + Iso-C16:0 ACP  (cytosol)
   Genes: KDHFCO_09245

43. b-ketoacyl synthetase (C17:0) (rxn13673_c0), EC 2.3.1.179, 2.3.1.41
   18 H+ + 12 NADPH + 6 Malonyl-acyl-carrierprotein- + Fatty Acid (n-C5:0 ACP) → 6 H2O + 6 CO2 + 12 NADP + 6 ACP + heptadecanoyl-ACP (n-C17:0ACP)  (cytosol)
   Genes: KDHFCO_09245

44. MALONYL-ACPDECARBOX-RXN (rxn27984_c0), EC 2.3.1.179, 2.3.1.41
   H+ + Malonyl-acyl-carrierprotein- → CO2 + Acetyl-ACP  (cytosol)
   Genes: KDHFCO_09245

45. Acyl-[acyl-carrier-protein]:malonyl-[acyl-carrier-protein] C-acyltransferase (decarboxylating) (rxn05347_c0), EC 2.3.1.180
   H+ + Malonyl-acyl-carrierprotein- + Acetyl-ACP → CO2 + Acetoacetyl-ACP + ACP  (cytosol)
   Genes: KDHFCO_09245 or KDHFCO_09265 or KDHFCO_09475
   KEGG R04355; MetaNetX MNXR100912